AGORA2 Prevotella micans DSM 21469 JCM 16134: Thiamine metabolism
Organism: Prevotella micans DSM 21469 JCM 16134
4 reactions and 2 genes.
Reactions are grouped by the subsystem they have in other AGORA2 strains.

reaction | equation | compartment | EC | gene rule | PMID
HMPK1: hydroxymethylpyrimidine kinase (ATP) | 4-Amino-5-hydroxymethyl-2-methylpyrimidine + ATP -> 4-Amino-2-methyl-5-phosphomethylpyrimidine + ADP + H+ | cytoplasm | 2.7.1.49 | JCM16134_RS03070 | -
PMPK: phosphomethylpyrimidine kinase | 4-Amino-2-methyl-5-phosphomethylpyrimidine + ATP -> 2-Methyl-4-amino-5-hydroxymethylpyrimidine diphosphate + ADP | cytoplasm | 2.7.4.7 | JCM16134_RS03070 | -
TMK: thiamine kinase | ATP + Thiamin -> ADP + H+ + Thiamin monophosphate | cytoplasm | 2.7.1.89 | - | -
TMPK: thiamine-phosphate kinase | ATP + Thiamin monophosphate -> ADP + Thiamine diphosphate | cytoplasm | 2.7.4.16 | JCM16134_RS09840 | -

Genes: JCM16134_RS03070, JCM16134_RS09840